# Cardiolipin Biosynthesis CL(i-14:0/i-16:0/a-25:0/a-13:0) (SMP0063046, PW064005)

Organism: Homo sapiens
Category: Disease

## Reactions and transport
1. NADH + Dihydroxyacetone phosphate + Hydrogen Ion => NAD + Glycerol 3-phosphate; catalysed by Glycerol-3-phosphate dehydrogenase [NAD(+)], cytoplasmic (GPD1)
2. Isotetradecanoyl-CoA + Glycerol 3-phosphate => Coenzyme A + LPA(i-14:0/0:0); catalysed by Glycerol-3-phosphate acyltransferase 1, mitochondrial (GPAM)
3. LPA(i-14:0/0:0) + Isohexadecanoyl-CoA => Coenzyme A + PA(i-14:0/i-16:0); catalysed by 1-acyl-sn-glycerol-3-phosphate acyltransferase epsilon (AGPAT5)
4. Cytidine triphosphate + PA(i-14:0/i-16:0) => CDP-DG(i-14:0/i-16:0) + Pyrophosphate; catalysed by Phosphatidate cytidylyltransferase 2 (CDS2); EC 2.7.7.41
5. CDP-DG(i-14:0/i-16:0) + Glycerol 3-phosphate => Cytidine monophosphate + PGP(i-14:0/i-16:0); catalysed by CDP-diacylglycerol--glycerol-3-phosphate 3-phosphatidyltransferase, mitochondrial (PGS1); EC 2.7.8.5
6. Water + PGP(i-14:0/i-16:0) => PG(i-14:0/i-16:0) + Phosphate; catalysed by Phosphatidylglycerophosphatase and protein-tyrosine phosphatase 1 (PTPMT1)
7. PG(i-14:0/i-16:0) + CDP-DG(a-25:0/a-13:0) => Cytidine monophosphate + CL(i-14:0/i-16:0/a-25:0/a-13:0); catalysed by Cardiolipin synthase (CRLS1)

## Linked pathways
Glycolysis via Dihydroxyacetone phosphate

## Proteins
Phosphatidate cytidylyltransferase 2 (CDS2, O95674); Cardiolipin synthase (CRLS1, Q9UJA2); CDP-diacylglycerol--glycerol-3-phosphate 3-phosphatidyltransferase, mitochondrial (PGS1, Q32NB8); Glycerol-3-phosphate acyltransferase 1, mitochondrial (GPAM, Q9HCL2); Glycerol-3-phosphate dehydrogenase [NAD(+)], cytoplasmic (GPD1, P21695); Phosphatidylglycerophosphatase and protein-tyrosine phosphatase 1 (PTPMT1, Q8WUK0); 1-acyl-sn-glycerol-3-phosphate acyltransferase epsilon (AGPAT5, Q9NUQ2)

## Metabolites
CDP-DG(a-25:0/a-13:0); CDP-DG(i-14:0/i-16:0); CL(i-14:0/i-16:0/a-25:0/a-13:0); Coenzyme A; Cytidine monophosphate; Cytidine triphosphate; Dihydroxyacetone phosphate; Glycerol 3-phosphate; Hydrogen Ion; Isohexadecanoyl-CoA; Isotetradecanoyl-CoA; LPA(i-14:0/0:0); NAD; NADH; PA(i-14:0/i-16:0); PG(i-14:0/i-16:0); PGP(i-14:0/i-16:0); Phosphate; Pyrophosphate; Water

## Description
Cardiolipin (CL) is an important component of the inner mitochondrial membrane where it constitutes about 20% of the total lipid composition. It is essential for the optimal function of numerous enzymes that are involved in mitochondrial energy metabolism. (Wikipedia) Cardiolipin biosynthesis occurs mainly in the mitochondria, but there also exists an alternative synthesis route for CDP-diacylglycerol that takes place in the endoplasmic reticulum. This second route may supplement this pathway. All membrane-localized enzymes are coloured dark green in the image. First, dihydroxyacetone phosphate (or glycerone phosphate) from glycolysis is used by the cytosolic enzyme glycerol-3-phosphate dehydrogenase [NAD(+)] to synthesize sn-glycerol 3-phosphate. Second, the mitochondrial outer membrane enzyme glycerol-3-phosphate acyltransferase esterifies an acyl-group to the sn-1 position of sn-glycerol 3-phosphate to form 1-acyl-sn-glycerol 3-phosphate (lysophosphatidic acid or LPA). Third, the enzyme 1-acyl-sn-glycerol-3-phosphate acyltransferase converts LPA into phosphatidic acid (PA or 1,2-diacyl-sn-glycerol 3-phosphate) by esterifying an acyl-group to the sn-2 position of the glycerol backbone. PA is then transferred to the inner mitochondrial membrane to continue cardiolipin synthesis. Fourth, magnesium-dependent phosphatidate cytidylyltransferase catalyzes the conversion of PA into CDP-diacylglycerol. Fifth, CDP-diacylglycerol--glycerol-3-phosphate 3-phosphatidyltransferase synthesizes phosphatidylglycerophosphate (PGP). Sixth, phosphatidylglycerophosphatase and protein-tyrosine phosphatase dephosphorylates PGP to form phosphatidylglycerol (PG). Last, cardiolipin synthase catalyzes the synthesis of cardiolipin by transferring a phosphatidyl group from a second CDP-diacylglycerol to PG. It requires a divalent metal cation cofactor. Newly synthesized cardiolipins undergo remodeling, a process carried out by the enzyme tafazzin. A mutated tafazzin gene disrupts this post-synthetic remodeling and causes Barth syndrome (BTHS), an X-linked human disease (PMID: 16973164). BTHS patients seem to lack acyl specificity and consequently, many potential cardiolipin species can exist (PMID: 16226238).

## References
PMID 16678169, PMID 21173190, PMID 22409430, PMID 18238778, PMID 16460752, PMID 24549054, PMID 7772607, PMID 14702039, PMID 17974005